A KEGG organism pathway
Organism: Bordetella bronchiseptica 253 (Prokaryotes > Bacteria > Betaproteobacteria > Bordetella)
Projected from a reference pathway through KEGG orthologs, so not all of it need apply to this organism.

[Reaction sequence 1 (genes listed for only part of it)]
1) UDP-N-acetyl-alpha-D-glucosamine => UDP-3-O-(3-hydroxytetradecanoyl)-N-acetylglucosamine. (3R)-3-Hydroxytetradecanoyl-[acyl-carrier protein] + UDP-N-acetyl-alpha-D-glucosamine <=> Acyl-carrier protein + UDP-3-O-(3-hydroxytetradecanoyl)-N-acetylglucosamine (R04567, EC 2.3.1.129). Catalysed by UDP-N-acetylglucosamine acyltransferase: lpxA (BN112_0433).
2) UDP-3-O-(3-hydroxytetradecanoyl)-N-acetylglucosamine => UDP-3-O-(3-hydroxytetradecanoyl)-D-glucosamine. UDP-3-O-(3-hydroxytetradecanoyl)-N-acetylglucosamine + H2O <=> UDP-3-O-(3-hydroxytetradecanoyl)-D-glucosamine + Acetate (R04587, EC 3.5.1.108). Catalysed by UDP-3-O-[3-hydroxymyristoyl] N-acetylglucosamine deacetylase: lpxC (BN112_4223).
3) UDP-3-O-(3-hydroxytetradecanoyl)-D-glucosamine => UDP-2,3-bis(3-hydroxytetradecanoyl)glucosamine. UDP-3-O-(3-hydroxytetradecanoyl)-D-glucosamine + (3R)-3-Hydroxytetradecanoyl-[acyl-carrier protein] <=> UDP-2,3-bis(3-hydroxytetradecanoyl)glucosamine + Acyl-carrier protein (R04550, EC 2.3.1.191). Catalysed by UDP-3-O-[3-hydroxymyristoyl] glucosamine N-acyltransferase: lpxD (BN112_0431).
4) UDP-2,3-bis(3-hydroxytetradecanoyl)glucosamine => Lipid X. UDP-2,3-bis(3-hydroxytetradecanoyl)glucosamine + H2O <=> UMP + Lipid X (R04549, EC 3.6.1.54). Catalysed by UDP-2,3-diacylglucosamine hydrolase: lpxH (BN112_1783).
5) UDP-2,3-bis(3-hydroxytetradecanoyl)glucosamine + Lipid X => Lipid A disaccharide. UDP-2,3-bis(3-hydroxytetradecanoyl)glucosamine + Lipid X <=> UDP + Lipid A disaccharide (R04606, EC 2.4.1.182). Catalysed by lipid-A-disaccharide synthase: lpxB (BN112_0434).
6) Lipid A disaccharide => 2,3,2'3'-Tetrakis(3-hydroxytetradecanoyl)-D-glucosaminyl-1,6-beta-D-glucosamine 1,4'-bisphosphate. ATP + Lipid A disaccharide <=> ADP + 2,3,2'3'-Tetrakis(3-hydroxytetradecanoyl)-D-glucosaminyl-1,6-beta-D-glucosamine 1,4'-bisphosphate (R04657, EC 2.7.1.130). Catalysed by tetraacyldisaccharide 4'-kinase: BN112_1508.
7) 2,3,2'3'-Tetrakis(3-hydroxytetradecanoyl)-D-glucosaminyl-1,6-beta-D-glucosamine 1,4'-bisphosphate => 3-Deoxy-D-manno-octulosonyl-lipid IV(A). 2,3,2'3'-Tetrakis(3-hydroxytetradecanoyl)-D-glucosaminyl-1,6-beta-D-glucosamine 1,4'-bisphosphate + CMP-3-deoxy-D-manno-octulosonate <=> 3-Deoxy-D-manno-octulosonyl-lipid IV(A) + CMP (R04658, EC 2.4.99.12). Catalysed by 3-deoxy-D-manno-octulosonic-acid transferase: kdtA (BN112_3254).
8) 3-Deoxy-D-manno-octulosonyl-lipid IV(A) => KDO2-lipid IVA. 3-Deoxy-D-manno-octulosonyl-lipid IV(A) + CMP-3-deoxy-D-manno-octulosonate <=> KDO2-lipid IVA + CMP (R05074, EC 2.4.99.13). Catalysed by 3-deoxy-D-manno-octulosonic-acid transferase: kdtA.
9) KDO2-lipid IVA => Lauroyl-KDO2-lipid IV(A). Dodecanoyl-[acyl-carrier protein] + KDO2-lipid IVA <=> Lauroyl-KDO2-lipid IV(A) + Acyl-carrier protein (R05146, EC 2.3.1.241). Catalysed by Kdo2-lipid IVA lauroyltransferase/acyltransferase: BN112_3220, BN112_3221.
10) Lauroyl-KDO2-lipid IV(A) => KDO2-lipid A. Reaction R05075. No gene is listed for this step.

[Further reactions]
- Lipid IIA => Lipid IIB. Palmitoylphosphatidylcholine + Lipid IIA <=> 2-Acyl-sn-glycero-3-phosphocholine + Lipid IIB (R12206, EC 2.3.1.251). Catalysed by lipid IVA palmitoyltransferase: BN112_4234.
- 2,3,2'3'-Tetrakis(3-hydroxytetradecanoyl)-D-glucosaminyl-1,6-beta-D-glucosamine 1,4'-bisphosphate => Lipid IVB. Palmitoylphosphatidylcholine + 2,3,2'3'-Tetrakis(3-hydroxytetradecanoyl)-D-glucosaminyl-1,6-beta-D-glucosamine 1,4'-bisphosphate <=> 2-Acyl-sn-glycero-3-phosphocholine + Lipid IVB (R12187, EC 2.3.1.251). Catalysed by lipid IVA palmitoyltransferase: BN112_4234.
- Lipid IVB => Deacyl-lipid IVB. Lipid IVB + H2O <=> Deacyl-lipid IVB + (R)-3-Hydroxymyristic acid (R12198, EC 3.1.1.-). Catalysed by lipid A 3-O-deacylase: BN112_4644.
- 2,3,2'3'-Tetrakis(3-hydroxytetradecanoyl)-D-glucosaminyl-1,6-beta-D-glucosamine 1,4'-bisphosphate => Deacyl-lipid IVA. 2,3,2'3'-Tetrakis(3-hydroxytetradecanoyl)-D-glucosaminyl-1,6-beta-D-glucosamine 1,4'-bisphosphate + H2O <=> Deacyl-lipid IVA + (R)-3-Hydroxymyristic acid (R12199, EC 3.1.1.-). Catalysed by lipid A 3-O-deacylase: BN112_4644.
- Deacyl-lipid IVA => Deacyl-lipid IVB. Palmitoylphosphatidylcholine + Deacyl-lipid IVA <=> 2-Acyl-sn-glycero-3-phosphocholine + Deacyl-lipid IVB (R12200, EC 2.3.1.251). Catalysed by lipid IVA palmitoyltransferase: BN112_4234.
- 3-Deoxy-D-manno-octulosonyl-lipid IV(A) => 4-O-Phospho-alpha-Kdo-(2->6)-lipid IVA. 3-Deoxy-D-manno-octulosonyl-lipid IV(A) + ATP <=> 4-O-Phospho-alpha-Kdo-(2->6)-lipid IVA + ADP (R09767, EC 2.7.1.166). Catalysed by 3-deoxy-D-manno-octulosonic acid kinase: BN112_1221.
- KDO2-lipid A => (S)-2-Hydroxymyristate-modified lipid A. KDO2-lipid A + 2-Oxoglutarate + Oxygen <=> (S)-2-Hydroxymyristate-modified lipid A + Succinate + CO2 (R12210, EC 1.14.11.-). Catalysed by beta-hydroxylase: BN112_1205.
- KDO2-lipid A => C16-KDO2-lipid A. Palmitoylphosphatidylcholine + KDO2-lipid A <=> 2-Acyl-sn-glycero-3-phosphocholine + C16-KDO2-lipid A (R12211, EC 2.3.1.251). Catalysed by lipid IVA palmitoyltransferase: BN112_4234.
- D-Arabinose 5-phosphate => 3-Deoxy-D-manno-octulosonate 8-phosphate. 3-Deoxy-D-manno-octulosonate 8-phosphate + Orthophosphate <=> Phosphoenolpyruvate + D-Arabinose 5-phosphate + H2O (R03254, EC 2.5.1.55). Catalysed by 2-dehydro-3-deoxyphosphooctonate aldolase (KDO 8-P synthase): kdsA (BN112_4710).
- 3-Deoxy-D-manno-octulosonate 8-phosphate => 3-Deoxy-D-manno-octulosonate. 3-Deoxy-D-manno-octulosonate 8-phosphate + H2O <=> 3-Deoxy-D-manno-octulosonate + Orthophosphate (R03350, EC 3.1.3.45). Catalysed by 3-deoxy-D-manno-octulosonate 8-phosphate phosphatase (KDO 8-P phosphatase): BN112_3920.
- 3-Deoxy-D-manno-octulosonate => CMP-3-deoxy-D-manno-octulosonate. CTP + 3-Deoxy-D-manno-octulosonate <=> Diphosphate + CMP-3-deoxy-D-manno-octulosonate (R03351, EC 2.7.7.38). Catalysed by 3-deoxy-manno-octulosonate cytidylyltransferase (CMP-KDO synthetase): BN112_1510.
- Sedoheptulose 7-phosphate <=> D-glycero-beta-D-manno-Heptose 7-phosphate (R05645, EC 5.3.1.28). Catalysed by D-sedoheptulose 7-phosphate isomerase: BN112_3906.
- D-glycero-beta-D-manno-Heptose 7-phosphate => D-glycero-beta-D-manno-Heptose 1,7-bisphosphate. ATP + D-glycero-beta-D-manno-Heptose 7-phosphate <=> ADP + D-glycero-beta-D-manno-Heptose 1,7-bisphosphate (R05646, EC 2.7.1.167). Catalysed by D-glycero-beta-D-manno-heptose-7-phosphate kinase: rfaE (BN112_1267).
- D-glycero-beta-D-manno-Heptose 1,7-bisphosphate => D-glycero-beta-D-manno-Heptose 1-phosphate. D-glycero-beta-D-manno-Heptose 1,7-bisphosphate + H2O <=> D-glycero-beta-D-manno-Heptose 1-phosphate + Orthophosphate (R05647, EC 3.1.3.82). Catalysed by D-glycero-D-manno-heptose 1,7-bisphosphate phosphatase: BN112_4312.
- D-glycero-beta-D-manno-Heptose 1-phosphate => ADP-D-glycero-beta-D-manno-heptose. ATP + D-glycero-beta-D-manno-Heptose 1-phosphate <=> Diphosphate + ADP-D-glycero-beta-D-manno-heptose (R05644, EC 2.7.7.70). Catalysed by D-glycero-beta-D-manno-heptose 1-phosphate adenylyltransferase: BN112_3959.
- ADP-D-glycero-beta-D-manno-heptose <=> ADP-L-glycero-beta-D-manno-heptose (R05176, EC 5.1.3.20). Catalysed by ADP-L-glycero-D-manno-heptose 6-epimerase: rfaD (BN112_1266).
- Sedoheptulose 7-phosphate <=> D-glycero-alpha-D-manno-Heptose 7-phosphate (R09769, EC 5.3.1.28). Catalysed by D-sedoheptulose 7-phosphate isomerase: BN112_3906.
- D-glycero-alpha-D-manno-Heptose 1,7-bisphosphate => D-glycero-alpha-D-manno-Heptose 1-phosphate. D-glycero-alpha-D-manno-Heptose 1,7-bisphosphate + H2O <=> D-glycero-alpha-D-manno-Heptose 1-phosphate + Orthophosphate (R09771, EC 3.1.3.83). Catalysed by D-glycero-D-manno-heptose 1,7-bisphosphate phosphatase: BN112_4312.
- Octadecanoyl-[acyl-carrier protein] + H. pylori KDO2-lipid IVA <=> Stearoyl-KDO2-lipid IVA + Acyl-carrier protein (R12193, EC 2.3.1.-). Catalysed by Kdo2-lipid IVA lauroyltransferase/acyltransferase: BN112_3220, BN112_3221.
- D-Arabinose 5-phosphate <=> D-Ribulose 5-phosphate (R01530, EC 5.3.1.13). Catalysed by arabinose-5-phosphate isomerase: BN112_3921.
- 3-Deoxy-D-manno-octulosonyl-lipid IV(A) + CMP-3-deoxy-D-manno-octulosonate <=> Di[3-deoxy-D-manno-octulosonyl]-lipid IV(A) + CMP (R06285, EC 2.4.99.13). Catalysed by 3-deoxy-D-manno-octulosonic-acid transferase: kdtA.

[Other genes on the map]
- rfaC (BN112_3255): probable heptosyltransferase [K02841; EC 2.4.99.23]
- waaF (BN112_1194): heptosyltransferase II [K02843; EC 2.4.99.24]
- BN112_4494: putative exported protein [K02847; EC 2.4.99.26]

The pathway described above: Lipopolysaccharide biosynthesis - Bordetella bronchiseptica 253
KEGG pathway bbh00540
Class: Metabolism > Glycan biosynthesis and metabolism
